The Consensus Genome-Scale Metabolic Model of Yeast (saranicolesousa/S4WC): Biotin metabolism
Organism: Saccharomyces cerevisiae S288C
5 reactions and 4 genes.

reaction | equation | compartment | EC | gene rule | PMID
8-amino-7-oxononanoate synthase | H+ + L-alanine + pimeloyl-CoA => 8-amino-7-oxononanoate + carbon dioxide + coenzyme A | cytoplasm | - | - | 16269718
adenosylmethionine-8-amino-7-oxononanoate transaminase | 8-amino-7-oxononanoate + S-adenosyl-L-methionine <=> 7,8-diaminononanoate + S-adenosyl-4-methylthio-2-oxobutanoate | cytoplasm | 2.6.1.62 | BIO3 | -
dethiobiotin synthase | 7,8-diaminononanoate + ATP + carbon dioxide <=> ADP + dethiobiotin + 3 H+ + phosphate | cytoplasm | 6.3.3.3 | BIO4 | -
biotin synthase | dethiobiotin + polysulphur <=> biotin + 2 H+ | cytoplasm | 2.8.1.6 | BIO2 | -
biotin-[acetyl-CoA-carboxylase] ligase | ATP + biotin + H+ => biotinyl-5'-AMP + diphosphate | cytoplasm | 6.3.4.-, 6.3.4.10, 6.3.4.11, 6.3.4.15, 6.3.4.9 | BPL1 | 9688262

Genes: BIO3, BIO2, BPL1, BIO4